One subsystem of gapfilled_cpd00028_c0 (C-CoMP-STC/GEM-mit1002), a genome-scale metabolic model of an organism or community that the file does not name: 9 reactions and 6 genes.
The model file names no subsystems; reactions are grouped by the subsystem or pathway that their identifiers have in BiGG, VMH, KEGG or MetaCyc, so a group may be only a fragment of its pathway.

1. D-ribulose 5-phosphate formate-lyase (L-3,4-dihydroxybutan-2-one 4-phosphate-forming), EC 4.1.99.12
   D-Ribulose5-phosphate -> Formate + H+ + 3-4-dihydroxy-2-butanone4-phosphate  (cytosol)
   Genes: 2608

2. 5-amino-6-(D-ribitylamino)uracil butanedionetransferase, EC 2.5.1.78
   4--1-D-Ribitylamino-5-aminouracil + 3-4-dihydroxy-2-butanone4-phosphate -> 2 H2O + Phosphate + H+ + 6-7-Dimethyl-8--1-D-ribityllumazine  (cytosol)
   Genes: 2607

3. 6,7-Dimethyl-8-(1-D-ribityl)lumazine:6,7-dimethyl-8-(1-D-ribityl)lumazine 2,3-butanediyltransferase, EC 2.5.1.9
   H+ + 2 6-7-Dimethyl-8--1-D-ribityllumazine -> Riboflavin + 4--1-D-Ribitylamino-5-aminouracil  (cytosol)
   Genes: 2609

4. ATP:riboflavin 5'-phosphotransferase, EC 2.7.1.26
   ATP + Riboflavin -> ADP + FMN + H+  (cytosol)
   Genes: 2653

5. ATP:FMN adenylyltransferase, EC 2.7.7.2
   ATP + FMN -> PPi + FAD  (cytosol)
   Genes: 2653

6. GTP 7,8-8,9-dihydrolase (diphosphate-forming), EC 3.5.4.25
   3 H2O + GTP -> PPi + Formate + 3 H+ + 2,5-Diamino-6-(5'-phosphoribosylamino)-4-pyrimidineone  (cytosol)
   Genes: 138 or 2608

7. 2,5-Diamino-6-hydroxy-4-(5-phosphoribosylamino)-pyrimidine 2-aminohydrolase, EC 3.5.4.26
   H2O + H+ + 2,5-Diamino-6-(5'-phosphoribosylamino)-4-pyrimidineone -> NH3 + 5-Amino-6--5-phosphoribosylaminouracil  (cytosol)
   Genes: 2610

8. 5-amino-6-(5-phosphoribitylamino)uracil:NADP+ 1'-oxidoreductase, EC 1.1.1.193
   NADP + 5-Amino-6--5-phosphoribitylaminouracil <-> NADPH + H+ + 5-Amino-6--5-phosphoribosylaminouracil  (cytosol)
   Genes: 2610

9. 2,5-diamino-6-ribitylamino-4(3H)-pyrimidinone 5'-phosphate deaminase, EC 3.5.4.-
   H2O + H+ + 2,5-diamino-6-ribitylamino-4(3H)-pyrimidinone 5'-phosphate -> NH3 + 5-Amino-6--5-phosphoribitylaminouracil  (cytosol)
   Genes: 2610

Subsystem: Riboflavin metabolism